Folate biosynthesis in Staphylococcus aureus (strain ECT-R 2)
Subsystem of Path2Models BMID000000142376, a genome-scale metabolic model of Staphylococcus aureus (strain ECT-R 2). It holds 23 reactions and 16 genes.
The model assigns no subsystems; reactions are grouped by the KEGG pathway of their KEGG reaction, so a group may be only a fragment of its pathway. Arrows are two-way because the pipeline did not curate directions.

1. dihydrofolate:NAD+ oxidoreductase (MNXR14999_i), EC 1.5.1.3
   H(+) + NADH(2-) + folate <-> dihydrofolate(2-) + NAD(+)  (intracellular)
   Genes: ECTR2_1282
   KEGG R02235

2. 5,6,7,8-tetrahydrofolate:NAD+ oxidoreductase (MNXR14705_i), EC 1.5.1.3
   H(+) + NADH(2-) + dihydrofolate(2-) <-> (6S)-5,6,7,8-tetrahydrofolate + NAD(+)  (intracellular)
   Genes: ECTR2_1282
   KEGG R00936

3. 5,6,7,8-tetrahydrofolate:NAD+ oxidoreductase (MNXR14706_i), EC 1.5.1.3
   2 H(+) + 2 NADH(2-) + folate <-> (6S)-5,6,7,8-tetrahydrofolate + 2 NAD(+)  (intracellular)
   Genes: ECTR2_1282
   KEGG R00937

4. 5,6,7,8-tetrahydrofolate:NADP+ oxidoreductase (MNXR1561_i), EC 1.5.1.3
   H(+) + dihydrofolate(2-) + NADPH <-> NADP(+) + (6S)-5,6,7,8-tetrahydrofolate  (intracellular)
   Genes: ECTR2_1282
   KEGG R00939

5. dihydrofolate:NADP+ oxidoreductase (MNXR2269_i), EC 1.5.1.3
   H(+) + NADPH + folate <-> dihydrofolate(2-) + NADP(+)  (intracellular)
   Genes: ECTR2_1282
   KEGG R02236

6. 7,8-dihydropteroate:L-glutamate ligase (ADP-forming) (MNXR32670_i), EC 6.3.2.12, 6.3.2.17
   H(+) + dihydrofolate(2-) + ADP + phosphate <-> ATP + L-glutamate + 7,8-dihydropteroate  (intracellular)
   Genes: ECTR2_1503
   KEGG R02237

7. 2-amino-4-hydroxy-6-hydroxymethyl-7,8-dihydropteridine-diphosphate:4-aminobenzoate 2-amino-4-hydroxydihydropteridine-6-methenyltransferase (MNXR55231_i), EC 2.5.1.15
   2-Amino-4-hydroxy-6-hydroxymethyl-7,8-dihydropteridine diphosphate + 4-aminobenzoate <-> diphosphate(3-) + 7,8-dihydropteroate  (intracellular)
   Genes: ECTR2_454
   KEGG R03067

8. 2-amino-4-hydroxy-6-hydroxymethyl-7,8-dihydropteridine:4-aminobenzoate 2-amino-4-hydroxydihydropteridine-6-methenyltransferase (MNXR1587_i), EC 2.5.1.15
   H2O + 7,8-dihydropteroate <-> 4-aminobenzoate + 2-amino-6-(hydroxymethyl)-7,8-dihydropteridin-4-ol  (intracellular)
   Genes: ECTR2_454
   KEGG R03066

9. ATP:2-amino-4-hydroxy-6-hydroxymethyl-7,8-dihydropteridine 6'-pyrophosphotransferase (MNXR55638_i), EC 2.7.6.3
   H(+) + 2-Amino-4-hydroxy-6-hydroxymethyl-7,8-dihydropteridine diphosphate + AMP <-> ATP + 2-amino-6-(hydroxymethyl)-7,8-dihydropteridin-4-ol  (intracellular)
   Genes: ECTR2_456
   KEGG R03503

10. 2-amino-4-hydroxy-6-(D-erythro-1,2,3-trihydroxypropyl)-7,8-dihydropteridine glycolaldehyde-lyase (MNXR1567_i), EC 4.1.2.25
   7,8-dihydroneopterin <-> glycolaldehyde + 2-amino-6-(hydroxymethyl)-7,8-dihydropteridin-4-ol  (intracellular)
   Genes: ECTR2_455
   KEGG R03504

11. 4-amino-4-deoxychorismate pyruvate-lyase (MNXR467_i), EC 4.1.3.38
   H(+) + pyruvate + 4-aminobenzoate <-> 4-amino-4-deoxychorismate(1-)  (intracellular)
   Genes: ECTR2_666
   KEGG R05553

12. chorismate:L-glutamine aminotransferase (MNXR30623_i), EC 2.6.1.85
   chorismate(2-) + L-glutamine zwitterion <-> 4-amino-4-deoxychorismate(1-) + L-glutamate  (intracellular)
   Genes: ECTR2_665
   KEGG R01716

13. Tetrahydrofolyl-[Glu](n):L-glutamate gamma-ligase (ADP-forming) (MNXR36005_i), EC 6.3.2.17
   Tetrahydrofolyl-[Glu](n) + ATP + L-glutamate <-> Tetrahydrofolyl-[Glu](n) + ADP + phosphate  (intracellular)
   Genes: ECTR2_1503
   KEGG R04241

14. Tetrahydrofolate:L-glutamate gamma-ligase (ADP-forming) (MNXR55940_i), EC 6.3.2.17
   ATP + (6S)-5,6,7,8-tetrahydrofolate + L-glutamate <-> a tetrahydrofolate-glutamate + ADP + phosphate  (intracellular)
   Genes: ECTR2_1503
   KEGG R00942

15. GTP 8,9-lyase (cyclic pyranopterin monophosphate-forming) (MNXR61132_i), EC 4.1.99.18
   H2O + GTP <-> diphosphate(3-) + cyclic pyranopterin monophosphate hydrate  (intracellular)
   Genes: ECTR2_2129 or ECTR2_2135
   KEGG R09394

16. R09395 (MNXR61133_i)
   cyclic pyranopterin monophosphate hydrate + 2 a sulfur acceptor <-> Molybdopterin  (intracellular)
   Genes: ECTR2_2131 or ECTR2_2132
   KEGG R09395

17. 5,6,7,8-tetrahydrofolate:NADP+ oxidoreductase (MNXR14707_i), EC 1.5.1.3
   2 H(+) + 2 NADPH + folate <-> 2 NADP(+) + (6S)-5,6,7,8-tetrahydrofolate  (intracellular)
   Genes: ECTR2_1282
   KEGG R00940

18. 7-aminomethyl-7-carbaguanine:NADP+ oxidoreductase (MNXR8748_i), EC 1.7.1.13
   3 H(+) + 7-cyano-7-deazaguanine + 2 NADPH <-> 7-ammoniomethyl-7-deazaguanine + 2 NADP(+)  (intracellular)
   Genes: ECTR2_678
   KEGG R07605

19. 7-carboxy-7-carbaguanine:ammonia ligase (ADP-forming) (MNXR19155_i), EC 6.3.4.20
   H(+) + H2O + 7-cyano-7-deazaguanine + ADP + phosphate <-> NH4(+) + ATP + 7-carboxy-7-deazaguanine  (intracellular)
   Genes: ECTR2_663
   KEGG R09978

20. 6-carboxy-5,6,7,8-tetrahydropterin ammonia-lyase (MNXR61298_i), EC 4.3.99.3
   H(+) + 6-carboxy-5,6,7,8-tetrahydropterin <-> NH4(+) + 7-carboxy-7-deazaguanine  (intracellular)
   Genes: ECTR2_661
   KEGG R10002

21. 2-Amino-4-hydroxy-6-(erythro-1,2,3-trihydroxypropyl) dihydropteridine triphosphate phosphohydrolase (alkaline optimum) (MNXR603_i), EC 3.1.3.1
   3 H2O + 7,8-dihydroneopterin 3'-triphosphate(4-) <-> 2 H(+) + 3 phosphate + 7,8-dihydroneopterin  (intracellular)
   Genes: ECTR2_2481
   KEGG R04620

22. 2-amino-4-hydroxy-6-(erythro-1,2,3-trihydroxypropyl) dihydropteridine triphosphate lyase (MNXR4511_i), EC 4.2.3.12
   H(+) + triphosphate(4-) + 6-pyruvoyl-5,6,7,8-tetrahydropterin <-> H(+) + 7,8-dihydroneopterin 3'-triphosphate(4-)  (intracellular)
   Genes: ECTR2_662
   KEGG R04286

23. 7,8-dihydroneopterin 3'-triphosphate acetaldehyde-lyase (6-carboxy-5,6,7,8-tetrahydropterin and triphosphate-forming) (MNXR19140_i), EC 4.1.2.50
   H(+) + H2O + 7,8-dihydroneopterin 3'-triphosphate(4-) <-> 2 H(+) + 6-carboxy-5,6,7,8-tetrahydropterin + triphosphate(4-) + acetaldehyde  (intracellular)
   Genes: ECTR2_662
   KEGG R09959